Ubiquinone and other terpenoid-quinone biosynthesis in Escherichia coli DEC12D
Subsystem of AGORA2 Escherichia coli DEC12D, a genome-scale metabolic model of Escherichia coli DEC12D, version 2.01. It holds 28 reactions and 18 genes.

reaction | equation | compartment | EC | gene rule | PMID
2OMMBOX: oxidoreductase | 2-Octaprenyl-3-methyl-6-methoxy-1,4-benzoquinone + NADPH + O2 => H2O + NADP+ + 2-Octaprenyl-3-methyl-5-hydroxy-6-methoxy-1,4-benzoquinone | cytosol | 1.14.13.- | 868194.3.840_16.peg | -
DMQMT2: 3-demethylubiquinone-9 3-o-methyltransferase | S-Adenosyl-L-methionine + 2-Octaprenyl-3-methyl-5-hydroxy-6-methoxy-1,4-benzoquinone <=> S-Adenosyl-L-homocysteine + Ubiquinone-8 | cytosol | 2.1.1.64 | 868194.3.2949_11.peg or 868194.3.2949_11.peg | -
AMMQT72: S-adenosylmethione,2-demthylmenaquinone methyltransferase (menaquinone 7) | S-Adenosyl-L-homocysteine + Menaquinol 7 + NADP+ => 2-Demethylmenaquinone 7 + S-Adenosyl-L-methionine + NADPH | cytosol | - | - | -
DHNAOT7: 1,4-dihydroxy-2-naphthoate polyprenyltransferase | 2-Demethylmenaquinone 7 + CO2 + NADH + Diphosphate => 1,4-Dihydroxy-2-naphthoate + all-trans-Heptaprenyl diphosphate + NAD+ | cytosol | 2.5.1.74 | - | -
DHNAOT: 1,4-dihydroxy-2-naphthoate octaprenyltransferase | 1,4-Dihydroxy-2-naphthoate + all-trans-Octaprenyl diphosphate => 2-Demethylmenaquinone 8 + CO2 + H+ + Diphosphate | cytosol | - | 868194.3.4838.peg | -
AMMQT8r: S-adenosylmethione:2-demthylmenaquinone methyltransferase (menaquinone 8) | 2-Demethylmenaquinone 8 + S-Adenosyl-L-methionine <=> S-Adenosyl-L-homocysteine + H+ + Menaquinone 8 | cytosol | - | 868194.3.4482.peg | -
DHNAOT4: 1,4-dihydroxy-2-naphthoate octaprenyltransferase | 1,4-Dihydroxy-2-naphthoate + H+ + all-trans-Octaprenyl diphosphate => 2-Demethylmenaquinol 8 + CO2 + Diphosphate | cytosol | 2.5.1.74 | - | -
AMMQLT8: S-adenosylmethione:2-demthylmenaquinole methyltransferase (menaquinone 8) | 2-Demethylmenaquinol 8 + S-Adenosyl-L-methionine => S-Adenosyl-L-homocysteine + H+ + Menaquinol 8 | cytosol | 2.1.1.163 | - | -
DMQMT: 3-Dimethylubiquinonol 3-methyltransferase | 2-Octaprenyl-3-methyl-5-hydroxy-6-methoxy-1,4-benzoquinol + S-Adenosyl-L-methionine => S-Adenosyl-L-homocysteine + H+ + Ubiquinol-8 | cytosol | 2.1.1.64 | - | -
OHPHM: 2-octaprenyl-6-hydroxyphenol methylase | 2-Octaprenyl-6-hydroxyphenol + S-Adenosyl-L-methionine => 2-Octaprenyl-6-methoxyphenol + S-Adenosyl-L-homocysteine + H+ | cytosol | 2.1.1.222, 2.1.1.64 | 868194.3.2949_11.peg or 868194.3.2949_11.peg | -
2OMPHH: 2-octaprenyl-6-methoxyphenol hydroxylase | 2-Octaprenyl-6-methoxyphenol + O2 => 2-Octaprenyl-6-methoxy-1,4-benzoquinone + H2O | cytosol | 1.14.13.- | 868194.3.3728.peg | -
OMPHHX3: 2-octaprenyl-6-methoxyphenol hydroxylase (anaerobic) | 2-Octaprenyl-6-methoxyphenol + 2 ATP + 3 H2O + NAD+ => 2-Octaprenyl-6-methoxy-1,4-benzoquinol + 2 ADP + 3 H+ + NADH + 2 phosphate | cytosol | 1.14.13.- | - | -
OMBZLM: 2-Octaprenyl-6-methoxy-benzoquinol methylase | 2-Octaprenyl-6-methoxy-1,4-benzoquinol + S-Adenosyl-L-methionine => 2-Octaprenyl-3-methyl-6-methoxy- 1,4-benzoquinol + S-Adenosyl-L-homocysteine + H+ | cytosol | 2.1.1.201 | - | -
OMMBLHX3: 2-Octaprenyl-3-methyl-6-methoxy-1,4-benzoquinol hydroxylase (anaerobic) | 2-Octaprenyl-3-methyl-6-methoxy- 1,4-benzoquinol + 2 ATP + 3 H2O + NAD+ => 2-Octaprenyl-3-methyl-5-hydroxy-6-methoxy-1,4-benzoquinol + 2 ADP + 3 H+ + NADH + 2 phosphate | cytosol | 1.14.13.- | - | -
CHRPL: Chorismate pyruvate lyase | chorismate => 4-hydroxybenzoate + Pyruvate | cytosol | 4.1.3.40 | 868194.3.4952_1.peg | -
HBZOPT: Hydroxybenzoate octaprenyltransferase | 4-hydroxybenzoate + all-trans-Octaprenyl diphosphate => 3-Octaprenyl-4-hydroxybenzoate + Diphosphate | cytosol | 2.5.1.39 | 868194.3.4953_4.peg | -
OPHBDC: Octaprenyl-hydroxybenzoate decarboxylase | 3-Octaprenyl-4-hydroxybenzoate + H+ => 2-Octaprenylphenol + CO2 | cytosol | 4.1.1.- | 868194.3.4474_6.peg | -
NOPHMO: R04987 | 2-Octaprenylphenol + H+ + NADPH + O2 => 2-Octaprenyl-6-hydroxyphenol + H2O + NADP+ | cytosol | 1.14.13.- | 868194.3.3727.peg | -
OPHHX3: 2-Octaprenylphenol hydroxylase (anaerobic) | 2-Octaprenylphenol + 2 ATP + 3 H2O + NAD+ => 2-Octaprenyl-6-hydroxyphenol + 2 ADP + 3 H+ + NADH + 2 phosphate | cytosol | - | - | -
2S6HCC: 2 succinyl 6 hydroxy 2 4 cyclohexadiene 1 carboxylate synthase | 2-Oxoglutarate + H+ + Isochorismate <=> 2-Succinyl-6-hydroxy-2,4-cyclohexadiene-1-carboxylate + CO2 + Pyruvate | cytosol | 4.2.99.20, 2.2.1.9 | - | -
SUCBZS: O-succinylbenzoate-CoA synthase | 2-Succinyl-6-hydroxy-2,4-cyclohexadiene-1-carboxylate => H2O + o-Succinylbenzoate | cytosol | 4.2.1.- | 868194.3.2976.peg or 868194.3.2977.peg | -
SUCBZL: o-succinylbenzoate-CoA ligase | ATP + CoA + o-Succinylbenzoate => AMP + Diphosphate + O-Succinylbenzoyl-CoA | cytosol | 6.2.1.26 | 868194.3.2975.peg | -
DHNAS: 1,4-dihydroxy-2-naphthoyl-CoA synthase | H+ + O-Succinylbenzoyl-CoA => 1,4-Dihydroxy-2-naphthoyl-CoA + H2O | cytosol | - | BC90_RS11805 | -
NCOAH: 1,4-dihydroxy-2-naphthoyl-CoA hydrolase | 1,4-Dihydroxy-2-naphthoyl-CoA + H2O => CoA + 1,4-Dihydroxy-2-naphthoate + H+ | cytosol | - | 868194.3.2151.peg | -
NPHS: naphthoate synthase | O-Succinylbenzoyl-CoA => CoA + 1,4-Dihydroxy-2-naphthoate | cytosol | 4.1.3.36 | 868194.3.2978.peg | -
ICHORS: isochorismate synthase | chorismate <=> Isochorismate | cytosol | 5.4.99.6 | 868194.3.2981.peg | -
SEPHCHS: 2-succinyl-5-enolpyruvyl-6-hydroxy-3-cyclohexene-1-carboxylic-acid synthase | 2-Oxoglutarate + H+ + Isochorismate => 2-Succinyl-5-enolpyruvyl-6-hydroxy-3-cyclohexene-1-carboxylate + CO2 | cytosol | 2.2.1.9 | 868194.3.2980.peg | -
SHCHCS3: 2-succinyl-6-hydroxy-2,4-cyclohexadiene-1-carboxylate synthase | 2-Succinyl-5-enolpyruvyl-6-hydroxy-3-cyclohexene-1-carboxylate => 2-Succinyl-6-hydroxy-2,4-cyclohexadiene-1-carboxylate + Pyruvate | cytosol | 4.2.99.20 | 868194.3.2979.peg | -